One subsystem of KBase model GCF_001606025.1, a genome-scale metabolic model of Psychrobacter alimentarius: 19 reactions and 19 genes.
The model file names no subsystems; reactions are grouped by the subsystem or pathway that their identifiers have in BiGG, VMH, KEGG or MetaCyc, so a group may be only a fragment of its pathway.

reaction | equation | compartment | EC | gene rule | PMID
ATP:shikimate 3-phosphotransferase | ATP + Shikimate ⇌ ADP + H+ + 3-phosphoshikimate | cytosol | 2.7.1.71 | aroK | -
Phosphoenolpyruvate:3-phosphoshikimate 5-O-(1-carboxyvinyl)-transferase | Phosphoenolpyruvate + 3-phosphoshikimate ⇌ Phosphate + 5-O--1-Carboxyvinyl-3-phosphoshikimate | cytosol | 2.5.1.19 | A3K91_RS05925 | -
5-O-(1-Carboxyvinyl)-3-phosphoshikimate phosphate-lyase (chorismate-forming) | 5-O--1-Carboxyvinyl-3-phosphoshikimate → Phosphate + Chorismate | cytosol | 4.2.3.5 | aroC | -
Chorismate pyruvate-lyase (amino-accepting) | L-Glutamine + Chorismate → Pyruvate + L-Glutamate + H+ + Anthranilate | cytosol | 4.1.3.27 | A3K91_RS10695 and A3K91_RS07235 and trpE and A3K91_RS10690 | -
N-(5-Phospho-D-ribosyl)anthranilate:pyrophosphate phosphoribosyl-transferase | Anthranilate + PRPP → PPi + H+ + N-5-phosphoribosyl-anthranilate | cytosol | 2.4.2.18 | trpD | -
N-(5-Phospho-beta-D-ribosyl)anthranilate ketol-isomerase | N-5-phosphoribosyl-anthranilate ⇌ 1-(2-carboxyphenylamino)-1-deoxyribulose 5-phosphate | cytosol | 5.3.1.24 | A3K91_RS02800 | -
1-(2-Carboxyphenylamino)-1-deoxy-D-ribulose-5-phosphate carboxy-lyase(cyclizing) | H+ + 1-(2-carboxyphenylamino)-1-deoxyribulose 5-phosphate → H2O + CO2 + Indoleglycerol phosphate | cytosol | 4.1.1.48 | trpC | -
(1S,2R)-1-C-(indol-3-yl)glycerol 3-phosphate D-glyceraldehyde-3-phosphate-lyase | Indoleglycerol phosphate ⇌ Glyceraldehyde3-phosphate + indol | cytosol | 4.1.2.8, 4.2.1.20 | trpA and trpB | -
L-serine hydro-lyase (adding indole; L-tryptophan-forming) | L-Serine + indol → H2O + L-Tryptophan | cytosol | 4.2.1.122, 4.2.1.20 | trpA and trpB | -
chorismate pyruvate-lyase (amino-accepting; anthranilate-forming) | NH3 + Chorismate → H2O + Pyruvate + H+ + Anthranilate | cytosol | 4.1.3.27 | A3K91_RS10695 and A3K91_RS07235 and trpE and A3K91_RS10690 | -
Chorismate pyruvatemutase | Chorismate → Prephenate | cytosol | 5.4.99.5 | - | -
Prephenate:NAD+ oxidoreductase(decarboxylating) | NAD + Prephenate → NADH + CO2 + p-hydroxyphenylpyruvate | cytosol | 1.3.1.12 | A3K91_RS05925 | -
Prephenate:NADP+ oxidoreductase(decarboxylating) | NADP + Prephenate → NADPH + CO2 + p-hydroxyphenylpyruvate | cytosol | 1.3.1.13 | A3K91_RS05925 | -
prephenate hydro-lyase (decarboxylating; phenylpyruvate-forming) | H+ + Prephenate → H2O + CO2 + Phenylpyruvate | cytosol | 4.2.1.51, 4.2.1.91 | pheA | -
L-arogenate:2-oxoglutarate aminotransferase | Oxaloacetate + Pretyrosine ⇌ L-Aspartate + Prephenate | cytosol | 2.6.1.57, 2.6.1.78 | A3K91_RS06055 or hisC | -
Shikimate:NADP+ 3-oxidoreductase | NADP + Shikimate ⇌ NADPH + H+ + 3-Dehydroshikimate | cytosol | 1.1.1.25, 1.1.1.282 | aroE | -
Phosphoenolpyruvate:D-erythrose-4-phosphate C-(1-carboxyvinyl)transferase (phosphate hydrolysing, 2-carboxy-2-oxoethyl-forming) | H2O + Phosphoenolpyruvate + D-Erythrose4-phosphate → Phosphate + DAHP | cytosol | 2.5.1.54, 4.1.2.15 | A3K91_RS07630 | -
2-Dehydro-3-deoxy-D-arabino-heptonate 7-phosphate phosphate-lyase (cyclyzing) | DAHP → Phosphate + 5-Dehydroquinate | cytosol | 4.2.3.4 | aroB | -
3-Dehydroquinate hydro-lyase | 5-Dehydroquinate → H2O + 3-Dehydroshikimate | cytosol | 4.2.1.10 | aroQ | -

Genes: trpA, trpB, aroK, A3K91_RS05925, aroB, A3K91_RS10695, A3K91_RS07235, trpE, A3K91_RS10690, aroE, pheA, aroC, A3K91_RS06055, hisC, A3K91_RS02800, trpD, aroQ, A3K91_RS07630, trpC

Subsystem: Phenylalanine, tyrosine and tryptophan biosynthesis